One subsystem of AGORA2 Escherichia coli KTE153, a genome-scale metabolic model of Escherichia coli KTE153, version 2.01: 3 reactions and 2 genes.

1. 3-Hydroxy-OPC4-CoA :NAD+ Oxidoreductase
   3-Hydroxy-OPC4-CoA + NAD+ ⇌ 3-Oxo-OPC4-CoA + H+ + NADH  (cytosol)
   Genes: WKA_RS03420 or WKA_RS11000

2. 3-Hydroxy-OPC6-CoA:NAD+ Oxidoreductase
   3-Hydroxy-OPC6-CoA + NAD+ ⇌ 3-Oxo-OPC6-CoA + H+ + NADH  (cytosol)
   Genes: WKA_RS11000 or WKA_RS03420

3. 3-Hydroxy-OPC8-CoA:NAD+ Oxidoreductase
   3-Hydroxy-OPC8-CoA + NAD+ ⇌ 3-Oxo-OPC8-CoA + H+ + NADH  (cytosol)
   Genes: WKA_RS11000 or WKA_RS03420

Genes: WKA_RS03420, WKA_RS11000

Subsystem: Fatty acid biosynthesis